Cholesterol degradation in an organism or community that the file does not name
Subsystem of GCF_001424045 (apachecolab/GEM-Generation-Pipeline), a genome-scale metabolic model of an organism or community that the file does not name. It holds 29 reactions and 5 genes.
The model file names no subsystems; reactions are grouped by the subsystem or pathway that their identifiers have in BiGG, VMH, KEGG or MetaCyc, so a group may be only a fragment of its pathway.

1. MNXR6103
   Chsterol c + O2 => Cholest-4-en-3-one + Hydrogen peroxide  (cytosol)
   Genes: WP_062594168.1

2. MNXR19061
   Cholest-4-en-3-one + NADH + O2 => H+ + H2O + 26-Hydroxycholest-4-en-3-one + NAD+  (cytosol)
   Genes: WP_062596662.1

3. CYP2
   26-Hydroxycholest-4-en-3-one + NAD+ => H+ + NADH + 26-Oxocholest-4-en-3-one  (cytosol)
   Genes: WP_062596662.1

4. CYP3
   H+ + NADH + O2 + 26-Oxocholest-4-en-3-one => 26-Carboxycholest-4-en-3-one + H2O + NAD+  (cytosol)
   Genes: WP_062596662.1

5. MNXR86378
   ATP + 26-Carboxycholest-4-en-3-one + CoA + 3 H+ => ADP + CoA-cholest-4-en-3-one C8 side chain + Phosphate  (cytosol)

6. MNXR87732
   CoA-cholest-4-en-3-one C8 side chain + FAD => CoA-24-ene-cholest-4-en-3-one C8 side chain + FADH2  (cytosol)
   Genes: WP_062594179.1

7. ECHA191
   CoA-24-ene-cholest-4-en-3-one C8 side chain + H2O <=> CoA-24-hydroxy-cholest-4-en-3-one C8 side chain  (cytosol)

8. FADB2
   CoA-24-hydroxy-cholest-4-en-3-one C8 side chain + NAD+ => H+ + NADH + CoA-24-one-cholest-4-en-3-one C8 side chain  (cytosol)

9. MNXR76950
   CoA + CoA-24-one-cholest-4-en-3-one C8 side chain => CoA-cholest-4-en-3-one C5 side chain + Propanoyl-CoA  (cytosol)

10. MNXR87732
   CoA-cholest-4-en-3-one C5 side chain + FAD => CoA-22-ene-cholest-4-en-3-one C5 side chain + FADH2  (cytosol)

11. ECHA192
   CoA-22-ene-cholest-4-en-3-one C5 side chain + H2O <=> CoA-22-hydroxy-cholest-4-en-3-one C5 side chain  (cytosol)

12. FADB3
   CoA-22-hydroxy-cholest-4-en-3-one C5 side chain + NAD+ => H+ + NADH + CoA-22-one-cholest-4-en-3-one C5 side chain  (cytosol)

13. MNXR22325
   CoA + CoA-22-one-cholest-4-en-3-one C5 side chain => Acetyl-CoA + CoA-cholest-4-en-3-one C3 side chain  (cytosol)

14. MNXR87738
   CoA-cholest-4-en-3-one C3 side chain + FAD + H+ => CoA-20-ene-cholest-4-en-3-one C5 side chain + FADH2  (cytosol)

15. ECHA193
   CoA-20-ene-cholest-4-en-3-one C5 side chain + H2O <=> CoA-20-hydroxy-cholest-4-en-3-one C5 side chain  (cytosol)

16. MNXR76960
   CoA-20-hydroxy-cholest-4-en-3-one C5 side chain => Androst-4-ene-3,17-dione + 4 H+ + Propanoyl-CoA  (cytosol)

17. MNXR85993
   Androst-4-ene-3,17-dione + NAD+ => Androsta-1,4-diene-3,17-dione + H+ + NADH  (cytosol)
   Genes: WP_062595060.1

18. R09860
   Androsta-1,4-diene-3,17-dione + H+ + NADH + O2 => 9alpha-Hydroxyandrosta-1,4-diene-3,17-dione + H2O + NAD+  (cytosol)

19. MNXR19078
   9alpha-Hydroxyandrosta-1,4-diene-3,17-dione => Secophenol  (cytosol)

20. MNXR75761
   Secophenol + Reduced FMN + O2 => 3,4-Dihydroxy-9,10-secoandrosta-1,3,5(10)-triene-9,17-dione + FMN C17H19N4O9P + H2O  (cytosol)
   Genes: WP_062594046.1 and WP_062594179.1

21. R04597
   3,4-Dihydroxy-9,10-secoandrosta-1,3,5(10)-triene-9,17-dione + O2 => 9,10-disecoandrosta-1(10),2-dien-4-oate  (cytosol)

22. MNXR76953
   9,10-disecoandrosta-1(10),2-dien-4-oate + H2O => (2Z,4Z)-2-Hydroxyhexa-2,4-dienoic acid + 3-[(3aS,4S,7aS)-7a-Methyl-1,5-dioxo-octahydro-1H-inden-4-yl]propanoic acid  (cytosol)

23. R09960
   H2O + (2Z,4Z)-2-Hydroxyhexa-2,4-dienoic acid => 4-Hydroxy-2-oxohexanoic acid + H+  (cytosol)

24. MNXR22341
   ATP + CoA + 3 H+ + 3-[(3aS,4S,7aS)-7a-Methyl-1,5-dioxo-octahydro-1H-inden-4-yl]propanoic acid => AMP + 3-[(3aS,4S,7aS)-7a-Methyl-1,5-dioxo-octahydro-1H-inden-4-yl]propanoyl-CoA; + Diphosphate  (cytosol)

25. HIPB
   H+ + 3-[(3aS,4S,7aS)-7a-Methyl-1,5-dioxo-octahydro-1H-inden-4-yl]propanoyl-CoA; + NADH => 5-hydroxy-3-[(3aS,4S,5R,7aS)-7a-methyl-1,5-dioxo-octahydro-1H-inden-4-yl]propanoyl-CoA + NAD+  (cytosol)

26. MNXR87739
   5-hydroxy-3-[(3aS,4S,5R,7aS)-7a-methyl-1,5-dioxo-octahydro-1H-inden-4-yl]propanoyl-CoA + FAD => FADH2 + (2E)-3-[(3aS,4S,5R,7aS)-5-hydroxy-7a-methyl-1-oxo-octahydro-1H-inden-4-yl]prop-2-enoyl-CoA  (cytosol)

27. MNXR84970
   H2O + (2E)-3-[(3aS,4S,5R,7aS)-5-hydroxy-7a-methyl-1-oxo-octahydro-1H-inden-4-yl]prop-2-enoyl-CoA => 3-[(3aS,4S,5R,7aS)-5-hydroxy-7a-methyl-1-oxo-octahydro-1H-inden-4-yl]-3-hydroxypropanoyl-CoA  (cytosol)

28. MNXR22345
   3-[(3aS,4S,5R,7aS)-5-hydroxy-7a-methyl-1-oxo-octahydro-1H-inden-4-yl]-3-hydroxypropanoyl-CoA + NAD+ => H+ + 3-[(3aS,4S,5R,7aS)-5-hydroxy-7a-methyl-1-oxo-octahydro-1H-inden-4-yl]-3-oxopropanoyl-CoA + NADH  (cytosol)

29. HIAA
   H2O + 3-[(3aS,4S,5R,7aS)-5-hydroxy-7a-methyl-1-oxo-octahydro-1H-inden-4-yl]-3-oxopropanoyl-CoA => Acetyl-CoA + 3-[(3aS,4S,5R,7aS)-5-hydroxy-7a-methyl-1-oxo-octahydro-1H-indene-4-carboxylate  (cytosol)